AGORA2 Escherichia coli DEC10B: Propanoate metabolism
Organism: Escherichia coli DEC10B
16 reactions and 28 genes.

1. 2-Hydroxybutyrate:NAD+ Oxidoreductase (2HBO), EC 1.1.1.27
   2-Hydroxybutyrate + NAD+ <=> 2-Oxobutanoate + H+ + NADH  (cytosol)
   Genes: BE88_RS26455

2. 2-Oxobutanoate formate lyase (OBTFL), EC 2.3.1.54
   2-Oxobutanoate + CoA => Formate + Propanoyl-CoA  (cytosol)
   Genes: (BE88_RS22780 or BE88_RS06640) or BE88_RS22780

3. 2-Methylcitrate Synthase (MCITS), EC 2.3.3.5
   H2O + Oxaloacetate + Propanoyl-CoA => 2-methylcitrate(3-) + CoA + H+  (cytosol)
   Genes: (BE88_RS03305 or WP_001285925.1) or BE88_RS27305

4. 2-methylcitrate dehydratase (MCITD), EC 4.2.1.79
   2-methylcitrate(3-) => (Z)-but-2-ene-1,2,3-tricarboxylate + H2O  (cytosol)
   Genes: BE88_RS03310 or WP_001275861.1

5. 2-methylisocitrate dehydratase (MICITD), EC 4.2.1.99
   (Z)-but-2-ene-1,2,3-tricarboxylate + H2O => (2S,3R)-3-hydroxybutane-1,2,3-tricarboxylate  (cytosol)

6. methylisocitrate lyase (MCITL2), EC 4.1.3.30
   (2S,3R)-3-hydroxybutane-1,2,3-tricarboxylate <=> Pyruvate + Succinate  (cytosol)
   Genes: WP_000052197.1 or BE88_RS03300

7. Malonyl CoA pyruvate carboxytransferase (MALCOAPYRCT)
   Malonyl-CoA + Pyruvate <=> Acetyl-CoA + Oxaloacetate  (cytosol)
   Genes: BE88_RS28925

8. S 2 Methyl 3 oxopropanoyl CoA pyruvate carboxyltransferase (PYRCT)
   (S)-methylmalonyl-CoA(5-) + Pyruvate <=> Oxaloacetate + Propanoyl-CoA  (cytosol)
   Genes: BE88_RS28925

9. Phosphate acetyltransferase (PTA2), EC 2.3.1.8
   phosphate + Propanoyl-CoA => CoA + Propanoyl phosphate  (cytosol)
   Genes: BE88_RS17755 or WP_000086722.1

10. Propionate kinase (PPAKr), EC 2.7.2.1
   ADP + Propanoyl phosphate <=> ATP + Propionate  (cytosol)
   Genes: (WP_000095707.1 or BE88_RS17750 or BE88_RS22785) or (WP_001297162.1 or BE88_RS22785) or (WP_001297162.1 or BE88_RS22785)

11. Acetate Coenzyme A Ligase (ADP-Forming) (ACCOAL), EC 6.2.1.13
   ATP + CoA + Propionate => ADP + phosphate + Propanoyl-CoA  (cytosol)
   Genes: (WP_000078239.1 or BE88_RS27665) and BE88_RS03315

12. Acetyl Coenzyme A Synthase (Propionate) (ACS2), EC 6.2.1.17
   ATP + CoA + Propionate => AMP + Propanoyl-CoA + Diphosphate  (cytosol)
   Genes: BE88_RS03315

13. 3-Hydroxypropionate Dehydrogenase (3HPPD), EC 1.1.1.59
   3-hydroxypropionate + NAD+ <=> H+ + 3-oxopropanoate + NADH  (cytosol)
   Genes: BE88_RS12635

14. 3-Oxopropanoate:NADP+ oxidoreductase (decarboxylating, CoA-acetylating) (MMSAD5)
   CoA + 3-oxopropanoate + NADP+ <=> H+ + Malonyl-CoA + NADPH  (cytosol)
   Genes: WP_000799956.1 or BE88_RS24165 or WP_001289165.1

15. Acetoacetyl Coenzyme A:Acetate Coa-Transferase (AACOAT), EC 6.2.1.16
   Acetoacetate + ATP + CoA => Acetoacetyl-CoA + AMP + Diphosphate  (cytosol)
   Genes: (BE88_RS14045 or WP_000758422.1) and unknown gene

16. Methylmalonyl-CoA mutase (MMM2r), EC 5.4.99.2
   Succinyl-CoA <=> (R)-methylmalonyl-CoA(5-)  (cytosol)
   Genes: WP_000073248.1 or BE88_RS21610